filtered-Reactions.tbl (DriesClose/Validation-PaRMMoSaHN): L-tryptophan degradation X (mammalian, via tryptamine)
Organism: an organism or community that the file does not name
44 reactions and 7 genes.

- H2O + NADP + 2,5-Dioxopentanoate <-> 2 H+ + 2-Oxoglutarate + NADPH in the cytosol. 2,5-dioxopentanoate:NADP+ 5-oxidoreductase (EC 1.2.1.3, 1.1.1.70), encoded by KMAKEL_18435 or KMAKEL_18440. KEGG R00264; MetaNetX MNXR106443.
- H2O + NAD + Acetaldehyde -> 2 H+ + NADH + Acetate in the cytosol. Acetaldehyde:NAD+ oxidoreductase (EC 1.2.1.3, 1.1.1.70), encoded by KMAKEL_18435 or KMAKEL_18440. KEGG R00710; MetaNetX MNXR95749.
- 2 H+ + NADH + beta-Alanine <-> H2O + NAD + 3-Aminopropanal in the cytosol. 3-aminopropanal:NAD+ oxidoreductase (EC 1.2.1.3, 1.1.1.70), encoded by KMAKEL_18435 or KMAKEL_18440. KEGG R00904; MetaNetX MNXR95748.
- H2O + NAD + D-Glyceraldehyde -> 2 H+ + NADH + Glycerate in the cytosol. D-Glyceraldehyde:NAD+ oxidoreductase (EC 1.2.1.3, 1.1.1.70), encoded by KMAKEL_18435 or KMAKEL_18440. KEGG R01752; MetaNetX MNXR100310.
- H2O + NADP + 4-Aminobutanal -> 2 H+ + NADPH + GABA in the cytosol. 4-Aminobutyraldehyde:NAD+ oxidoreductase (EC 1.2.1.3, 1.1.1.70), encoded by KMAKEL_18435 or KMAKEL_18440. KEGG R01986; MetaNetX MNXR94991.
- H2O + O2 + Tryptamine -> H2O2 + NH3 + Indoleacetaldehyde in the cytosol. Tryptamine:oxygen oxidoreductase(deaminating)(flavin-containing) (EC 1.4.3.4, 1.4.3.9), encoded by KMAKEL_01480 or KMAKEL_12490 or KMAKEL_17950 or KMAKEL_21460. KEGG R02173; MetaNetX MNXR104952.
- H2O + NAD + Indoleacetaldehyde <-> 2 H+ + NADH + Indoleacetate in the cytosol. Indole-3-acetaldehyde:NAD+ oxidoreductase (EC 1.2.1.3, 1.1.1.70), encoded by KMAKEL_18435 or KMAKEL_18440. KEGG R02678; MetaNetX MNXR95744.
- NADP + Tryptophol <-> H+ + NADPH + Indoleacetaldehyde in the cytosol. indole-3-ethanol:NADP+ oxidoreductase (EC 1.1.1.2), encoded by KMAKEL_02950. KEGG R02680; MetaNetX MNXR107662.
- H2O + O2 + Tyramine -> H2O2 + NH3 + 4-Hydroxyphenylacetaldehyde in the cytosol. Tyramine:oxygen oxidoreductase(deaminating)(flavin-containing) (EC 1.4.3.4, 1.4.3.9), encoded by KMAKEL_01480 or KMAKEL_12490 or KMAKEL_17950 or KMAKEL_21460. KEGG R02382; MetaNetX MNXR104996.
- H2O + O2 + Aminoacetone -> H2O2 + NH3 + 2-Oxopropanal in the cytosol. Aminoacetone:oxygen oxidoreductase(deaminating)(flavin-containing) (EC 1.4.3.4, 1.4.3.9), encoded by KMAKEL_01480 or KMAKEL_12490 or KMAKEL_17950 or KMAKEL_21460. KEGG R02529; MetaNetX MNXR95149.
- H2O + NAD + 2-Oxopropanal -> Pyruvate + 2 H+ + NADH in the cytosol. ALDEHYDE DEHYDROGENASE (EC 1.2.1.3, 1.1.1.70), encoded by KMAKEL_18435 or KMAKEL_18440.
- H2O + O2 + Arterenol -> H2O2 + NH3 + 3,4-Dihydroxymandelaldehyde in the cytosol. 4-[(1R)-2-Amino-1-hydroxyethyl]-1,2-benzenediol:oxygen oxidoreductase(deaminating)(flavin-containing) (EC 1.4.3.4, 1.4.3.9), encoded by KMAKEL_01480 or KMAKEL_12490 or KMAKEL_17950 or KMAKEL_21460. KEGG R02532; MetaNetX MNXR94988.
- H2O + NAD + 3,4-Dihydroxymandelaldehyde <-> 2 H+ + NADH + Dihydroxymandelic acid in the cytosol. 3,4-Dihydroxymandelaldehyde:NAD+ oxidoreductase (EC 1.2.1.3, 1.1.1.70), encoded by KMAKEL_18435 or KMAKEL_18440. KEGG R04882; MetaNetX MNXR109188.
- H2O + NAD + 4-Aminobutanal -> 2 H+ + NADH + GABA in the cytosol. 4-aminobutanal:NAD+ 1-oxidoreductase (EC 1.2.1.3, 1.1.1.70), encoded by KMAKEL_18435 or KMAKEL_18440. KEGG R02549; MetaNetX MNXR95191.
- H2O + O2 + Phenethylamine -> H2O2 + NH3 + alpha-Tolualdehyde in the cytosol. Phenethylamine:oxygen oxidoreductase (deaminating) (EC 1.4.3.4, 1.4.3.9), encoded by KMAKEL_01480 or KMAKEL_12490 or KMAKEL_17950 or KMAKEL_21460. KEGG R02613; MetaNetX MNXR102461.
- H2O + O2 + Serotonin -> H2O2 + NH3 + 5-Hydroxyindoleacetaldehyde in the cytosol. 5-Hydroxytryptamine:oxygen oxidoreductase(deaminating)(flavin-containing) (EC 1.4.3.4, 1.4.3.9), encoded by KMAKEL_01480 or KMAKEL_12490 or KMAKEL_17950 or KMAKEL_21460. KEGG R02908; MetaNetX MNXR95082.
- H2O + NAD + 5-Hydroxyindoleacetaldehyde <-> 2 H+ + NADH + 5-Hydroxyindoleacetate in the cytosol. 5-Hydroxyindoleacetaldehyde:NAD+ oxidoreductase (EC 1.2.1.3, 1.1.1.70), encoded by KMAKEL_18435 or KMAKEL_18440. KEGG R04903; MetaNetX MNXR109205.
- H2O + O2 + L-Adrenaline -> H2O2 + 3,4-Dihydroxymandelaldehyde + Methanamine in the cytosol. 4-[(1R)-1-Hydroxy-2-(methylamino)ethyl]-1,2-benzenediol:oxygen oxidoreductase(deaminating)(flavin-containing) (EC 1.4.3.4, 1.4.3.9), encoded by KMAKEL_01480 or KMAKEL_12490 or KMAKEL_17950 or KMAKEL_21460. KEGG R02919; MetaNetX MNXR107825.
- H2O + NAD + 2-Propyn-1-al <-> 2 H+ + NADH + Propynoate in the cytosol. 2-Propyn-1-al:NAD+ oxidoreductase (EC 1.2.1.3, 1.1.1.70), encoded by KMAKEL_18435 or KMAKEL_18440. KEGG R02940; MetaNetX MNXR107839.
- 2 H2O + NAD + Glucurone -> 3 H+ + NADH + D-Glucarate in the cytosol. D-Glucuronolactone:NAD+ oxidoreductase (EC 1.2.1.3, 1.1.1.70), encoded by KMAKEL_18435 or KMAKEL_18440. KEGG R02957; MetaNetX MNXR95753.
- H2O + NAD + 4-Trimethylammoniobutanal <-> 2 H+ + NADH + gamma-butyrobetaine in the cytosol. 4-Trimethylammoniobutanal:NAD+ 1-oxidoreductase (EC 1.2.1.3, 1.1.1.70), encoded by KMAKEL_18435 or KMAKEL_18440. KEGG R03283; MetaNetX MNXR108074.
- H2O + NAD + 3-Oxo-2-methylpropanoate <-> 2 H+ + NADH + Methylmalonate in the cytosol. (S)-Methylmalonate semialdehyde:NAD+ oxidoreductase (EC 1.2.1.3, 1.1.1.70), encoded by KMAKEL_18435 or KMAKEL_18440.
- H2O + O2 + N-Acetylputrescine -> H2O2 + NH3 + N4-Acetylaminobutanal in the cytosol. N-Acetylputrescine:oxygen oxidoreductase(deaminating)(flavin-containing) (EC 1.4.3.4, 1.4.3.9), encoded by KMAKEL_01480 or KMAKEL_12490 or KMAKEL_17950 or KMAKEL_21460. KEGG R04025; MetaNetX MNXR95900.
- H2O + NAD + N4-Acetylaminobutanal <-> 2 H+ + NADH + 4-Acetamidobutanoate in the cytosol. N4-Acetylaminobutanal:NAD+ oxidoreductase (EC 1.2.1.3, 1.1.1.70), encoded by KMAKEL_18435 or KMAKEL_18440. KEGG R05050; MetaNetX MNXR101805.
- H2O + NAD + Imidazole acetaldehyde <-> 2 H+ + NADH + 4-Imidazoleacetate in the cytosol. Imidazole acetaldehyde:NAD+ oxidoreductase (EC 1.2.1.3, 1.1.1.70), encoded by KMAKEL_18435 or KMAKEL_18440. KEGG R04065; MetaNetX MNXR95745.
- H2O + O2 + Dopamine -> H2O2 + NH3 + Protocatechuatealdehyde in the cytosol. 4-(2-Aminoethyl)-1,2-benzenediol:oxygen oxidoreductase(deaminating)(flavin-containing) (EC 1.4.3.4, 1.4.3.9), encoded by KMAKEL_01480 or KMAKEL_12490 or KMAKEL_17950 or KMAKEL_21460. KEGG R04300; MetaNetX MNXR94989.
- H2O + NAD + Protocatechuatealdehyde <-> 2 H+ + NADH + Homoprotocatechuate in the cytosol. 3,4-Dihydroxyphenylacetaldehyde:NAD+ oxidoreductase (EC 1.2.1.3, 1.1.1.70), encoded by KMAKEL_18435 or KMAKEL_18440. KEGG R03300; MetaNetX MNXR94831.
- H2O + NAD + 3alpha,7alpha-Dihydroxy-5beta-cholestan-26-al <-> 2 H+ + NADH + 3alpha,7alpha-Dihydroxy-5beta-cholestanate in the cytosol. 3alpha,7alpha-Dihydroxy-5beta-cholestan-26-al:NAD+ oxidoreductase (EC 1.2.1.3, 1.1.1.70), encoded by KMAKEL_18435 or KMAKEL_18440. KEGG R04506; MetaNetX MNXR108934.
- H2O + O2 + 3-Methylhistamine -> H2O2 + NH3 + Methylimidazoleacetaldehyde in the cytosol. N-Methylhistamine:oxygen oxidoreductase (deaminating) (copper-containing) (EC 1.4.3.4, 1.4.3.9), encoded by KMAKEL_01480 or KMAKEL_12490 or KMAKEL_17950 or KMAKEL_21460. KEGG R04674; MetaNetX MNXR109037.
- H2O + O2 + 3-Methoxytyramine -> H2O2 + NH3 + 3-Methoxy-4-hydroxyphenylacetaldehyde in the cytosol. 3-Methoxytyramine:oxygen oxidoreductase (deaminating) (copper-containing) (EC 1.4.3.4, 1.4.3.9), encoded by KMAKEL_01480 or KMAKEL_12490 or KMAKEL_17950 or KMAKEL_21460. KEGG R04890; MetaNetX MNXR94931.
- H2O + O2 + L-Normetanephrine -> H2O2 + NH3 + 3-Methoxy-4-hydroxyphenylglycolaldehyde in the cytosol. L-Normetanephrine:oxygen oxidoreductase (deaminating) (copper-containing) (EC 1.4.3.4, 1.4.3.9), encoded by KMAKEL_01480 or KMAKEL_12490 or KMAKEL_17950 or KMAKEL_21460. KEGG R04893; MetaNetX MNXR109198.
- H2O + NAD + 3-Methoxy-4-hydroxyphenylglycolaldehyde <-> 2 H+ + NADH + Vanillylmandelic acid in the cytosol. 3-Methoxy-4-hydroxyphenylglycolaldehyde:NAD+ oxidoreductase (EC 1.2.1.3, 1.1.1.70), encoded by KMAKEL_18435 or KMAKEL_18440. KEGG R04891; MetaNetX MNXR109196.
- H2O + O2 + L-Metanephrine -> H2O2 + Methanamine + 3-Methoxy-4-hydroxyphenylglycolaldehyde in the cytosol. L-Metanephrine:oxygen oxidoreductase (deaminating) (flavin-containing) (EC 1.4.3.4, 1.4.3.9), encoded by KMAKEL_01480 or KMAKEL_12490 or KMAKEL_17950 or KMAKEL_21460. KEGG R04894; MetaNetX MNXR109199.
- O2 + 3-Hydroxykynurenamine -> H2O2 + NH3 + Quinoline-4,8-diol in the cytosol. 3-Hydroxykynurenamine:oxygen oxidoreductase(deaminating)(flavin-containing) (EC 1.4.3.4, 1.4.3.9), encoded by KMAKEL_01480 or KMAKEL_12490 or KMAKEL_17950 or KMAKEL_21460. KEGG R04907; MetaNetX MNXR94907.
- O2 + 5-Hydroxykynurenamine -> H2O2 + NH3 + Quinoline-4,6-diol in the cytosol. 5-Hydroxykynurenamine:oxygen oxidoreductase(deaminating)(flavin-containing) (EC 1.4.3.4, 1.4.3.9), encoded by KMAKEL_01480 or KMAKEL_12490 or KMAKEL_17950 or KMAKEL_21460.
- H2O + NAD + 2-Chloroethanal <-> 2 H+ + NADH + Chloroacetic acid in the cytosol. Chloroacetaldehyde:NAD+ oxidoreductase (EC 1.2.1.3, 1.1.1.70), encoded by KMAKEL_18435 or KMAKEL_18440. KEGG R05286; MetaNetX MNXR109457.
- H2O + NAD + Perillaldehyde <-> 2 H+ + NADH + Perillic acid in the cytosol. Aldehyde:NAD+ oxidoreductase (EC 1.2.1.3, 1.1.1.70), encoded by KMAKEL_18435 or KMAKEL_18440. KEGG R06366; MetaNetX MNXR110183.
- H2O + NAD + octanal <-> 2 H+ + NADH + octanoate in the cytosol. 1-octanal dehydrogenase (NAD+) (EC 1.2.1.3, 1.1.1.70), encoded by KMAKEL_18435 or KMAKEL_18440. MetaNetX MNXR95760.
- H2O + NAD + 1-Octanal <-> 2 H+ + NADH + octanoate in the cytosol. fatty aldehyde dehydrogenase (EC 1.2.1.3, 1.1.1.70), encoded by KMAKEL_18435 or KMAKEL_18440.
- H2O + O2 + Didemethylcitalopram -> H2O2 + NH3 + Citalopram aldehyde in the cytosol. didemethylcitalopram:oxygen oxidoreductase(deaminating)(flavin-containing) (EC 1.4.3.4, 1.4.3.9), encoded by KMAKEL_01480 or KMAKEL_12490 or KMAKEL_17950 or KMAKEL_21460. KEGG R08348; MetaNetX MNXR97217.
- H2O + O2 + Citalopram -> H2O2 + Citalopram aldehyde + (CH3)2NH in the cytosol. Citalopram:oxygen oxidoreductase(deaminating)(flavin-containing) (EC 1.4.3.4, 1.4.3.9), encoded by KMAKEL_01480 or KMAKEL_12490 or KMAKEL_17950 or KMAKEL_21460. KEGG R08346; MetaNetX MNXR111897.
- H2O + O2 + Demethylcitalopram -> H2O2 + Methanamine + Citalopram aldehyde in the cytosol. Demethylcitalopram:oxygen oxidoreductase(deaminating)(flavin-containing) (EC 1.4.3.4, 1.4.3.9), encoded by KMAKEL_01480 or KMAKEL_12490 or KMAKEL_17950 or KMAKEL_21460. KEGG R08347; MetaNetX MNXR111898.
- H2O + NADP + Acetaldehyde -> 2 H+ + NADPH + Acetate in the cytosol. aldehyde dehydrogenase, putative / antiquitin, putative (EC 1.2.1.3, 1.1.1.70), encoded by KMAKEL_18435 or KMAKEL_18440.
- H2O + NAD + 3-Butyn-1-al <-> 2 H+ + NADH + 3-Butynoate in the cytosol. 3-Butyn-1-al:NAD+ oxidoreductase (EC 1.2.1.3, 1.1.1.70), encoded by KMAKEL_18435 or KMAKEL_18440.